ecModel_batch (SysBioChalmers/EnzymeConstrained_humanModels): Metabolism of other amino acids
Organism: Homo sapiens
44 reactions and 18 genes.

reaction | equation | compartment | EC | gene rule | PMID
arm_HMR_7128: (arm) | ATP + H+ + selenate -> pmet_HMR_7128 | cytosol | - | PAPSS1 or PAPSS2 | -
HMR_7128No1: (No1) | 6.3131e-05 prot_O43252 [extracellular] + pmet_HMR_7128 [cytosol] -> adenylylselenate [cytosol] + PPi [cytosol] | several | - | PAPSS1 | -
arm_HMR_7129: (arm) | adenylylselenate + ATP -> pmet_HMR_7129 | cytosol | - | PAPSS1 or PAPSS2 | -
HMR_7129No1: (No1) | 6.3131e-05 prot_O43252 [extracellular] + pmet_HMR_7129 [cytosol] -> 3-phosphoadenylylselenate [cytosol] + ADP [cytosol] + H+ [cytosol] | several | - | PAPSS1 | -
HMR_7130 | 3-phosphoadenylylselenate + NADPH -> H+ + NADP+ + PAP + selenite | cytosol | - | - | -
arm_HMR_7131: (arm) | 4 H+ + 3 NADPH + selenite -> pmet_HMR_7131 | cytosol | - | TXNRD2 or TXNRD3 or TXNRD1 | -
HMR_7131No1: (No1) | 2.5025e-05 prot_Q9NNW7 [extracellular] + pmet_HMR_7131 [cytosol] -> 3 H2O [cytosol] + 3 NADP+ [cytosol] + selenide [cytosol] | several | - | TXNRD2 | -
HMR_7133No1: (No1) | alanine [cytosol] + H+ [cytosol] + pyridoxal-phosphate [cytosol] + selenide [cytosol] + 6.0386e-06 prot_Q96I15 [extracellular] -> pyridoxine-phosphate [cytosol] + selenocysteine [cytosol] | several | - | SCLY | -
HMR_7133_REVNo1: (reversible) (No1) | pyridoxine-phosphate [cytosol] + selenocysteine [cytosol] + 6.0386e-06 prot_Q96I15 [extracellular] -> alanine [cytosol] + H+ [cytosol] + pyridoxal-phosphate [cytosol] + selenide [cytosol] | several | - | SCLY | -
arm_HMR_7131_REV: (reversible) (arm) | 3 H2O + 3 NADP+ + selenide -> pmet_HMR_7131_REV | cytosol | - | TXNRD2 or TXNRD3 or TXNRD1 | -
HMR_7131_REVNo1: (reversible) (No1) | 5.9647e-06 prot_Q9NNW7 [extracellular] + pmet_HMR_7131_REV [cytosol] -> 4 H+ [cytosol] + 3 NADPH [cytosol] + selenite [cytosol] | several | - | TXNRD2 | -
HMR_7131_REVNo2: (reversible) (No2) | 5.9647e-06 prot_Q86VQ6 [extracellular] + pmet_HMR_7131_REV [cytosol] -> 4 H+ [cytosol] + 3 NADPH [cytosol] + selenite [cytosol] | several | - | TXNRD3 | -
HMR_7131_REVNo3: (reversible) (No3) | 5.9647e-06 prot_Q16881 [extracellular] + pmet_HMR_7131_REV [cytosol] -> 4 H+ [cytosol] + 3 NADPH [cytosol] + selenite [cytosol] | several | - | TXNRD1 | -
HMR_7140_REV: (reversible) | SAM + selenocysteine -> H+ + SAH + se-methyl-L-selenocysteine | cytosol | 2.1.1.9 | - | -
HMR_7140 | H+ + SAH + se-methyl-L-selenocysteine -> SAM + selenocysteine | cytosol | 2.1.1.9 | - | -
HMR_7134_REVNo1: (reversible) (No1) | 2-oxobutyrate [cytosol] + H+ [cytosol] + NH3 [cytosol] + selenocysteine [cytosol] + 3.7037e-05 prot_P32929 [extracellular] -> H2O [cytosol] + selenocystathionine [cytosol] | several | - | CTH | -
HMR_7134No1: (No1) | H2O [cytosol] + selenocystathionine [cytosol] + 3.7037e-05 prot_P32929 [extracellular] -> 2-oxobutyrate [cytosol] + H+ [cytosol] + NH3 [cytosol] + selenocysteine [cytosol] | several | - | CTH | -
HMR_7137_REVNo1: (reversible) (No1) | 2-oxobutyrate [cytosol] + H+ [cytosol] + methaneselenol [cytosol] + NH3 [cytosol] + 3.7037e-05 prot_P32929 [extracellular] -> H2O [cytosol] + selenomethionine [cytosol] | several | - | CTH | -
HMR_7137No1: (No1) | H2O [cytosol] + selenomethionine [cytosol] + 3.7037e-05 prot_P32929 [extracellular] -> 2-oxobutyrate [cytosol] + H+ [cytosol] + methaneselenol [cytosol] + NH3 [cytosol] | several | - | CTH | -
HMR_7138No1: (No1) | H+ [cytosol] + NADPH [cytosol] + O2 [cytosol] + selenomethionine [cytosol] + 1.177e-05 prot_P31512 [extracellular] -> H2O [cytosol] + NADP+ [cytosol] + selenomethionine-se-oxide [cytosol] | several | - | FMO4 | -
arm_HMR_7139: (arm) | ATP + H2O + selenomethionine -> pmet_HMR_7139 | cytosol | - | MAT2B or MAT2A | -
HMR_7139No1: (No1) | 3.1458 prot_Q9NZL9 [extracellular] + pmet_HMR_7139 [cytosol] -> Pi [cytosol] + PPi [cytosol] + se-adenosylselenomethionine [cytosol] | several | - | MAT2B | -
arm_HMR_7139_REV: (reversible) (arm) | Pi + PPi + se-adenosylselenomethionine -> pmet_HMR_7139_REV | cytosol | - | MAT2B or MAT2A | -
HMR_7139_REVNo1: (reversible) (No1) | 4.1708e-07 prot_Q9NZL9 [extracellular] + pmet_HMR_7139_REV [cytosol] -> ATP [cytosol] + H2O [cytosol] + selenomethionine [cytosol] | several | - | MAT2B | -
HMR_7139_REVNo2: (reversible) (No2) | 4.1708e-07 prot_P31153 [extracellular] + pmet_HMR_7139_REV [cytosol] -> ATP [cytosol] + H2O [cytosol] + selenomethionine [cytosol] | several | - | MAT2A | -
HMR_7139No2: (No2) | 3.1458 prot_P31153 [extracellular] + pmet_HMR_7139 [cytosol] -> Pi [cytosol] + PPi [cytosol] + se-adenosylselenomethionine [cytosol] | several | - | MAT2A | -
HMR_7135No1: (No1) | H2O [cytosol] + selenocystathionine [cytosol] + 7.1225e-06 prot_P35520 [extracellular] -> selenohomocysteine [cytosol] + serine [cytosol] | several | - | CBS | -
arm_HMR_7136_REV: (reversible) (arm) | adenosine + selenohomocysteine -> pmet_HMR_7136_REV | cytosol | - | AHCY or AHCYL2 or AHCYL1 | -
HMR_7136_REVNo1: (reversible) (No1) | 4.1671e-08 prot_P23526 [extracellular] + pmet_HMR_7136_REV [cytosol] -> H2O [cytosol] + se-adenosyl-L-selenohomocysteine [cytosol] | several | - | AHCY | -
arm_HMR_7136: (arm) | H2O + se-adenosyl-L-selenohomocysteine -> pmet_HMR_7136 | cytosol | - | AHCY or AHCYL2 or AHCYL1 | -
HMR_7136No1: (No1) | 4.1671e-08 prot_P23526 [extracellular] + pmet_HMR_7136 [cytosol] -> adenosine [cytosol] + selenohomocysteine [cytosol] | several | - | AHCY | -
HMR_7136No2: (No2) | 4.1671e-08 prot_Q96HN2 [extracellular] + pmet_HMR_7136 [cytosol] -> adenosine [cytosol] + selenohomocysteine [cytosol] | several | - | AHCYL2 | -
HMR_7136No3: (No3) | 4.1671e-08 prot_O43865 [extracellular] + pmet_HMR_7136 [cytosol] -> adenosine [cytosol] + selenohomocysteine [cytosol] | several | - | AHCYL1 | -
HMR_7136_REVNo2: (reversible) (No2) | 4.1671e-08 prot_Q96HN2 [extracellular] + pmet_HMR_7136_REV [cytosol] -> H2O [cytosol] + se-adenosyl-L-selenohomocysteine [cytosol] | several | - | AHCYL2 | -
HMR_7136_REVNo3: (reversible) (No3) | 4.1671e-08 prot_O43865 [extracellular] + pmet_HMR_7136_REV [cytosol] -> H2O [cytosol] + se-adenosyl-L-selenohomocysteine [cytosol] | several | - | AHCYL1 | -
HMR_7141No1: (No1) | H2O [cytosol] + se-methyl-L-selenocysteine [cytosol] + 6.0386e-06 prot_Q96I15 [extracellular] -> H+ [cytosol] + methaneselenol [cytosol] + NH3 [cytosol] + pyruvate [cytosol] | several | - | SCLY | -
HMR_7131No2: (No2) | 2.5025e-05 prot_Q86VQ6 [extracellular] + pmet_HMR_7131 [cytosol] -> 3 H2O [cytosol] + 3 NADP+ [cytosol] + selenide [cytosol] | several | - | TXNRD3 | -
HMR_7131No3: (No3) | 2.5025e-05 prot_Q16881 [extracellular] + pmet_HMR_7131 [cytosol] -> 3 H2O [cytosol] + 3 NADP+ [cytosol] + selenide [cytosol] | several | - | TXNRD1 | -
HMR_7129No2: (No2) | 6.3131e-05 prot_O95340 [extracellular] + pmet_HMR_7129 [cytosol] -> 3-phosphoadenylylselenate [cytosol] + ADP [cytosol] + H+ [cytosol] | several | - | PAPSS2 | -
HMR_7128No2: (No2) | 6.3131e-05 prot_O95340 [extracellular] + pmet_HMR_7128 [cytosol] -> adenylylselenate [cytosol] + PPi [cytosol] | several | - | PAPSS2 | -
arm_HMR_8640: (arm) | DNA + se-adenosylselenomethionine -> pmet_HMR_8640 | nucleus | - | (DNMT3B and DNMT1) or TRDMT1 or DNMT3A | -
HMR_8640No1: (No1) | 0.021368 prot_P26358 [extracellular] + 0.021368 prot_Q9UBC3 [extracellular] + pmet_HMR_8640 [nucleus] -> DNA-5-methylcytosine [nucleus] + H+ [nucleus] + se-adenosyl-L-selenohomocysteine [nucleus] | several | - | DNMT3B and DNMT1 | -
HMR_8640No2: (No2) | 0.021368 prot_O14717 [extracellular] + pmet_HMR_8640 [nucleus] -> DNA-5-methylcytosine [nucleus] + H+ [nucleus] + se-adenosyl-L-selenohomocysteine [nucleus] | several | - | TRDMT1 | -
HMR_8640No3: (No3) | 0.021368 prot_Q9Y6K1 [extracellular] + pmet_HMR_8640 [nucleus] -> DNA-5-methylcytosine [nucleus] + H+ [nucleus] + se-adenosyl-L-selenohomocysteine [nucleus] | several | - | DNMT3A | -